Alanine, aspartate and glutamate metabolism in Candidatus Kinetoplastibacterium galatii TCC219
Subsystem of Path2Models BMID000000142499, a genome-scale metabolic model of Candidatus Kinetoplastibacterium galatii TCC219. It holds 6 reactions and 7 genes.
The model assigns no subsystems; reactions are grouped by the KEGG pathway of their KEGG reaction, so a group may be only a fragment of its pathway. Arrows are two-way because the pipeline did not curate directions.

- H2O + L-glutamine zwitterion + 5-phosphoribosyl diphosphate <-> diphosphate(3-) + 5-phosphonato-D-ribosylaminium(1-) + L-glutamate in the intracellular. 5-phosphoribosylamine:diphosphate phospho-alpha-D-ribosyltransferase (glutamate-amidating) (EC 2.4.2.14), encoded by ST1E_0623.
- H2O + 2 ATP + L-glutamine zwitterion + bicarbonate <-> 2 H(+) + carbamoyl phosphate(2-) + 2 ADP + L-glutamate + phosphate in the intracellular. hydrogen-carbonate:L-glutamine amido-ligase (ADP-forming, carbamate-phosphorylating) (EC 6.3.5.5), encoded by ST1E_0409 or ST1E_0411.
- H(+) + N-carbamoyl-L-aspartate(2-) + phosphate <-> carbamoyl phosphate(2-) + L-aspartate(1-) in the intracellular. carbamoyl-phosphate:L-aspartate carbamoyltransferase (EC 2.1.3.2), encoded by ST1E_0486.
- H(+) + IMP(2-) + L-aspartate(1-) + GTP <-> 2 H(+) + GDP(2-) + N(6)-(1,2-dicarboxylatoethyl)-AMP(4-) + phosphate in the intracellular. IMP:L-aspartate ligase (GDP-forming) (EC 6.3.4.4), encoded by ST1E_0718.
- AMP + fumarate(2-) <-> N(6)-(1,2-dicarboxylatoethyl)-AMP(4-) in the intracellular. N6-(1,2-dicarboxyethyl)AMP AMP-lyase (fumarate-forming) (EC 4.3.2.2), encoded by ST1E_0681.
- L-glutamine zwitterion + beta-D-fructofuranose 6-phosphate(2-) <-> 2-ammonio-2-deoxy-D-glucopyranose 6-phosphate(1-) + L-glutamate in the intracellular. L-glutamine:D-fructose-6-phosphate isomerase (deaminating) (EC 2.6.1.16), encoded by ST1E_0271.

Genes: ST1E_0623, ST1E_0681, ST1E_0718, ST1E_0409, ST1E_0411, ST1E_0486, ST1E_0271